One subsystem of AGORA2 Bacillus cereus Q1, a genome-scale metabolic model of Bacillus cereus Q1, version 2.01: 3 reactions and 4 genes.

- D-Glycero-D-manno-heptose 1,7-bisphosphate + Water → D-Glycero-D-manno-heptose 1-phosphate + hydrogenphosphate in the cytosol. D-glycero-D-manno-heptose 1,7-bisphosphate phosphatase (EC 3.1.3.82, 3.1.3.83), encoded by BCQ_RS10935.
- CTP + 3-Deoxy-D-manno-2-octulosonate → CMP-3-deoxy-D-manno-octulosonate + Diphosphate in the cytosol. 3-deoxy-manno-octulosonate cytidylyltransferase (EC 2.7.7.38), encoded by BCQ_RS18255 or WP_000813584.1.
- dTDP-4-dehydro-6-deoxy-L-mannose(2-) + proton + Nicotinamide adenine dinucleotide phosphate - reduced ⇌ dTDP-L-rhamnose + Nicotinamide adenine dinucleotide phosphate in the cytosol. dTDP-4-dehydrorhamnose reductase, reversible (EC 1.1.1.133), encoded by BCQ_RS06480 or BCQ_RS06480.

Subsystem: Lipopolysaccharide biosynthesis